# Nitrogen cycle - Xanthomonas campestris pv. campestris B100
KEGG pathway xca01310
Organism: Xanthomonas campestris pv. campestris B100 (Prokaryotes > Bacteria > other Gammaproteobacteria > Xanthomonas)
Genes are placed on KEGG's reference pathway by orthology. The organism may not use every step.
Class: Pathway map

[Assimilatory nitrate reduction, nitrate => ammonia (module M00531, complete in this genome)]
1. Nitrate => Nitrite. Nitrite + Acceptor + H2O <=> Nitrate + Reduced acceptor (R00798, EC 1.7.99.-). Catalysed by assimilatory nitrate reductase catalytic subunit: xcc-b100_2309.
2. Nitrite => Ammonia. Ammonia + 3 NAD+ + 2 H2O <=> Nitrite + 3 NADH + 3 H+ (R00787, EC 1.7.1.4). Catalysed by nitrite reductase [NAD(P)H] small subunit: xcc-b100_2308; nitrite reductase [NAD(P)H] large subunit: xcc-b100_2307. Alternatively: Ammonia + 3 NADP+ + 2 H2O <=> Nitrite + 3 NADPH + 3 H+ (R00789, EC 1.7.1.4). Catalysed by nitrite reductase [NAD(P)H] small subunit: xcc-b100_2308; nitrite reductase [NAD(P)H] large subunit: xcc-b100_2307.

[Modules complete in this genome]
* Assimilatory nitrate reduction, nitrate => ammonia (M00531)
